MEint4252 (joshamilton/Hamilton_acI_2017): Carotenoid biosynthesis
Organism: an organism or community that the file does not name
3 reactions and 1 gene.
The model file names no subsystems; reactions are grouped by the subsystem or pathway that their identifiers have in BiGG, VMH, KEGG or MetaCyc, so a group may be only a fragment of its pathway.

reaction | equation | compartment | EC | gene rule | PMID
rxn01489_c: Geranylgeranyl-diphosphate:geranylgeranyl-diphosphate | 2 Geranylgeranyl diphosphate → Prephytoene diphosphate | cytosol | 2.5.1.32, 2.5.1.99 | MEint4252_CDS_1620 | -
rxn05031_c: prephytoene diphosphate:geranylgeranyl-diphosphate | Prephytoene diphosphate → Phytoene | cytosol | 2.5.1.32 | MEint4252_CDS_1620 | -
rxn02945_c: prephytoene diphosphate:geranylgeranyl-diphosphate | Prephytoene diphosphate → 15-cis-Phytoene | cytosol | 2.5.1.32 | MEint4252_CDS_1620 | -